Propanoate metabolism in Pantoea ananatis LMG 20103
Subsystem of KBase model GCF_000025405.2, a genome-scale metabolic model of Pantoea ananatis LMG 20103. It holds 5 reactions and 6 genes.
The model file names no subsystems; reactions are grouped by the subsystem or pathway that their identifiers have in BiGG, VMH, KEGG or MetaCyc, so a group may be only a fragment of its pathway.

1. 2-Methyl-3-oxopropanoate:NAD+ oxidoreductase (CoA-propanoylating), EC 1.2.1.27
   NAD + CoA + 3-Oxo-2-methylpropanoate <=> NADH + CO2 + Propionyl-CoA  (cytosol)
   Genes: PANA_RS18990

2. propanoyl-CoA:formate C-propanoyltransferase, EC 2.3.1.-, 2.3.1.54
   CoA + 2-Oxobutyrate <=> Formate + Propionyl-CoA  (cytosol)
   Genes: PANA_RS14740 and PANA_RS06890

3. propanoyl-CoA:phosphate propanoyltransferase, EC 2.3.1.-, 2.3.1.222, 2.3.1.8
   Phosphate + Propionyl-CoA <=> CoA + Propionyl phosphate  (cytosol)
   Genes: PANA_RS13405

4. ATP:propanoate phosphotransferase, EC 2.7.2.1, 2.7.2.15
   ATP + Propionate <=> ADP + Propionyl phosphate  (cytosol)
   Genes: PANA_RS13400

5. glycerone-phosphate phosphate-lyase (methylglyoxal-forming), EC 4.2.3.3
   Glycerone-phosphate => Phosphate + 2-Oxopropanal  (cytosol)
   Genes: PANA_RS07140